One subsystem of tarmodelcandida only guolv (hongzhonglu/AlphaGEM), a genome-scale metabolic model of an organism or community that the file does not name: 234 reactions and 53 genes (part 2 of 2).

146. L-arginine phosphate transport in/out via proton symport
   H+ [extracellular space] + N(omega)-phospho-L-arginine [extracellular space] ⇌ H+ [cytosol] + N(omega)-phospho-L-arginine [cytosol]
   Note: added after the Biolog update (PR #149); seed:rxn05502;N(omega)-phospho-L-arginine_P Source

147. Tripolyphosphate transport in via proton symport
   H+ [extracellular space] + triphosphate [extracellular space] ⇌ H+ [cytosol] + triphosphate [cytosol]
   Note: added after the Biolog update (PR #149); seed:rxn05717;triphosphate_P Source

148. Cytidine- 2'- Monophosphate transport in via proton symport
   H+ [extracellular space] + cytidine 2'-phosphate [extracellular space] ⇌ H+ [cytosol] + cytidine 2'-phosphate [cytosol]
   Note: added after the Biolog update (PR #149); seed:rxn05724;cytidine 2'-phosphate_P Source

149. 2',3'-Cyclic UMP transport in via proton symport
   H+ [extracellular space] + 2',3'-cyclic UMP [extracellular space] ⇌ H+ [cytosol] + 2',3'-cyclic UMP [cytosol]
   Note: added after the Biolog update (PR #149); seed:rxn11402;2',3'-cyclic UMP_P Source

150. 3-Sulfino-L-alanine transport via proton antiport
   H+ [extracellular space] + 3-sulfino-L-alanine [extracellular space] ⇌ H+ [cytosol] + 3-sulfino-L-alanine [cytosol]
   Note: added after the Biolog update (PR #149); seed:rxn12567;3-sulfino-L-alanine_S Source

151. 3AMP transport via diffusion (extracellular to periplasm)
   3'-AMP [extracellular space] ⇌ 3'-AMP [cytosol]
   Note: added after the Biolog update (PR #149); seed:rxn07973;3'-AMP_P Source

152. Palatinose transport in via proton symport
   H+ [extracellular space] + 6-O-alpha-D-glucopyranosyl-D-fructofuranose [extracellular space] ⇌ H+ [cytosol] + 6-O-alpha-D-glucopyranosyl-D-fructofuranose [cytosol]
   Note: added after the Biolog update (PR #149); seed:rxn05629;6-O-alpha-D-glucopyranosyl-D-fructofuranose_C Source

153. Acetylcysteine transport via proton symport
   H+ [extracellular space] + N-acetyl-L-cysteine [extracellular space] ⇌ H+ [cytosol] + N-acetyl-L-cysteine [cytosol]
   Note: added after the Biolog update (PR #149); seed:rxn12528;N-acetyl-L-cysteine_S Source

154. etrathionate transport via diffusion
   tetrathionate [extracellular space] ⇌ tetrathionate [cytosol]
   Note: added after the Biolog update (PR #149); bigg:TETtex;tetrathionate_S Source

155. 5-Dehydro-D-gluconate transport via proton symport
   H+ [extracellular space] + 5-dehydro-D-gluconate [extracellular space] ⇌ H+ [cytosol] + 5-dehydro-D-gluconate [cytosol]
   Note: added after the Biolog update (PR #149); rhea:28819;5-dehydro-D-gluconate_C Source

156. ala-L-asp-L transport via proton symport
   H+ [extracellular space] + Ala-Asp [extracellular space] ⇌ H+ [cytosol] + Ala-Asp [cytosol]
   Genes: A0A1D8PN89 or A0A1D8PS27
   Note: added after the Biolog update (PR #149); seed:rxn12628;Ala-Asp_N Source

157. 2',3'-Cyclic CMP transport in via proton symport
   H+ [extracellular space] + 2',3'-cyclic CMP [extracellular space] ⇌ H+ [cytosol] + 2',3'-cyclic CMP [cytosol]
   Note: added after the Biolog update (PR #149); seed:rxn11401;2',3'-cyclic CMP_P Source

158. Methanol diffusion
   methanol [cytosol] → methanol [extracellular space]
   Note: added after the Biolog update (PR #149); rhea:34871;methyl alpha-D-glucopyranoside_C Source

159. alpha-Methyl-D-glucoside transport via proton symport
   H+ [extracellular space] + methyl alpha-D-glucopyranoside [extracellular space] ⇌ H+ [cytosol] + methyl alpha-D-glucopyranoside [cytosol]
   Note: added after the Biolog update (PR #149); seed:rxn12524;methyl alpha-D-glucopyranoside_C Source | MetaNetX ID curated (PR #220)

160. D-tagatose uptake via diffusion
   D-tagatose [extracellular space] ⇌ D-tagatose [cytosol]
   Genes: A0A1D8PG81
   Note: added after the Biolog update (PR #149); D-tagatose_C Source

161. Ala-Gln transport via proton symport
   H+ [extracellular space] + Ala-Gln [extracellular space] ⇌ H+ [cytosol] + Ala-Gln [cytosol]
   Genes: A0A1D8PN89 or A0A1D8PS27
   Note: added after the Biolog update (PR #149); seed:rxn12568;Ala-Gln_N Source

162. Ala-Thr transport via proton symport (extracellular to cytosol)
   H+ [extracellular space] + Ala-Thr [extracellular space] ⇌ H+ [cytosol] + Ala-Thr [cytosol]
   Genes: A0A1D8PN89 or A0A1D8PS27
   Note: added after the Biolog update (PR #149); Ala-Thr_N Source

163. Gly-Asn transport via proton symport (extracellular to cytosol)
   H+ [extracellular space] + Gly-Asn [extracellular space] ⇌ H+ [cytosol] + Gly-Asn [cytosol]
   Genes: A0A1D8PN89 or A0A1D8PS27
   Note: added after the Biolog update (PR #149); Gly-Asn_N Source

164. glycerol 1-phosphate transport
   glycerol 1-phosphate [extracellular space] ⇌ glycerol 1-phosphate [cytosol]
   Note: added after the Biolog update (PR #149); glycerol 1-phosphate_P Source

165. D-O-Phosphoserine transport in/out via proton symport
   H+ [extracellular space] + O-phosphonatooxy-D-serine(2-) [extracellular space] ⇌ H+ [cytosol] + O-phosphonatooxy-D-serine(2-) [cytosol]
   Note: added after the Biolog update (PR #149); seed:rxn05639;O-phosphonatooxy-D-serine(2-)_P Source

166. L-alanyl-L-glutamate transport in via proton symport
   H+ [extracellular space] + Ala-Glu [extracellular space] ⇌ H+ [cytosol] + Ala-Glu [cytosol]
   Genes: A0A1D8PN89 or A0A1D8PS27
   Note: added after the Biolog update (PR #149); rhea:35131;Ala-Glu_N Source

167. L-Cysteate transport via proton symport
   H+ [extracellular space] + L-cysteate [extracellular space] ⇌ H+ [cytosol] + L-cysteate [cytosol]
   Note: added after the Biolog update (PR #149); seed:rxn12602;L-cysteate_S Source

168. 2-Hydroxyethanesulfonate transport via proton symport
   H+ [extracellular space] + 2-hydroxyethane-1-sulfonate [extracellular space] ⇌ H+ [cytosol] + 2-hydroxyethane-1-sulfonate [cytosol]
   Note: added after the Biolog update (PR #149); seed:rxn12535;2-hydroxyethane-1-sulfonate_S Source

169. 3-Oxalomalate transport via proton symport
   H+ [extracellular space] + 3-oxalomalate(3-) [extracellular space] ⇌ H+ [cytosol] + 3-oxalomalate(3-) [cytosol]
   Note: added after the Biolog update (PR #149); seed:rxn12545;3-oxalomalate(3-)_C Source

170. Gly-Gln transport via proton symport
   H+ [extracellular space] + Gly-Gln [extracellular space] ⇌ H+ [cytosol] + Gly-Gln [cytosol]
   Genes: A0A1D8PN89 or A0A1D8PS27
   Note: added after the Biolog update (PR #149); seed:rxn12555;Gly-Gln_N Source

171. N-Acetylmethionine transport via proton symport
   H+ [extracellular space] + N(alpha)-acetyl-L-methionine [extracellular space] ⇌ H+ [cytosol] + N(alpha)-acetyl-L-methionine [cytosol]
   Note: added after the Biolog update (PR #149); seed:rxn12570;N(alpha)-acetyl-L-methionine_S Source

172. Phosphotyrosine transport via proton symport
   H+ [extracellular space] + O(4)-phospho-L-tyrosine [extracellular space] ⇌ H+ [cytosol] + O(4)-phospho-L-tyrosine [cytosol]
   Note: added after the Biolog update (PR #149); seed:rxn12580;O(4)-phospho-L-tyrosine_P Source

173. Ala-His transport via proton symport
   H+ [extracellular space] + Ala-His [extracellular space] ⇌ H+ [cytosol] + Ala-His [cytosol]
   Genes: A0A1D8PN89 or A0A1D8PS27
   Note: added after the Biolog update (PR #149); seed:rxn12594;Ala-His_N Source

174. thymidine 3-monophosphate transport
   thymidine 3'-monophosphate [extracellular space] ⇌ thymidine 3'-monophosphate [cytosol]
   Note: added after the Biolog update (PR #149); thymidine 3'-monophosphate_P Source

175. thymidine 5-monophosphate transport
   thymidine 5'-monophosphate [extracellular space] ⇌ thymidine 5'-monophosphate [cytosol]
   Note: added after the Biolog update (PR #149); thymidine 5'-monophosphate_P Source

176. Gly-Glu transport via proton symport (extracellular to cytosol)
   H+ [extracellular space] + Gly-Glu [extracellular space] ⇌ H+ [cytosol] + Gly-Glu [cytosol]
   Genes: A0A1D8PN89 or A0A1D8PS27
   Note: added after the Biolog update (PR #149); Gly-Glu_N Source

177. 23cGMP transport via diffusion (extracellular to periplasm)
   2',3'-cyclic GMP [extracellular space] ⇌ 2',3'-cyclic GMP [cytosol]
   Note: added after the Biolog update (PR #149); seed:rxn07927;2',3'-cyclic GMP_P Source

178. D-Glycerate 2-phosphate transport in/out via proton symport
   H+ [extracellular space] + 2-phospho-D-glyceric acid [extracellular space] ⇌ 2-phospho-D-glyceric acid [cytosol] + H+ [cytosol]
   Note: added after the Biolog update (PR #149); seed:rxn05474;2-phospho-D-glyceric acid_P Source

179. 3-Phospho-D-glycerate transport in/out via proton symport
   H+ [extracellular space] + 3-phosphonato-D-glycerate(3-) [extracellular space] ⇌ 3-phosphonato-D-glycerate(3-) [cytosol] + H+ [cytosol]
   Note: added after the Biolog update (PR #149); seed:rxn05479;3-phosphonato-D-glycerate(3-)_P Source

180. D-glucose 1-phosphate transport via diffusion
   D-glucose 1-phosphate [extracellular space] ⇌ D-glucose 1-phosphate [cytosol]
   Note: added after the Biolog update (PR #149); seed:rxn08545;D-glucose 1-phosphate_P Source

181. carbamoyl phosphate nuclear transport via diffusion
   carbamoyl phosphate [extracellular space] ⇌ carbamoyl phosphate [cytosol]
   Note: added after the Biolog update (PR #149); seed:rxn09823;carbamoyl phosphate_P Source

182. Met-Ala transport via proton symport (extracellular to cytosol)
   H+ [extracellular space] + Met-Ala [extracellular space] ⇌ H+ [cytosol] + Met-Ala [cytosol]
   Genes: A0A1D8PN89 or A0A1D8PS27
   Note: added after the Biolog update (PR #149); Met-Ala_N Source

183. O-Phospho-L-serine transport in via proton symport
   H+ [extracellular space] + 3-phospho-serine [extracellular space] ⇌ 3-phospho-serine [cytosol] + H+ [cytosol]
   Note: added after the Biolog update (PR #149); seed:rxn05640;3-phospho-serine_P Source

184. GMP transport via proton symport
   H+ [extracellular space] + GMP [extracellular space] ⇌ GMP [cytosol] + H+ [cytosol]
   Note: added after the Biolog update (PR #149); seed:rxn05471;GMP_P Source

185. myo-inositol phosphate transport via diffusion (extracellular to periplasm)
   myo-inositol hexakisphosphate [extracellular space] ⇌ myo-inositol hexakisphosphate [cytosol]
   Note: added after the Biolog update (PR #149); seed:rxn08925;myo-inositol hexakisphosphate_P Source

186. D-glucose 6-phosphate transport
   D-glucose 6-phosphate [extracellular space] ⇌ D-glucose 6-phosphate [cytosol]
   Note: added after the Biolog update (PR #149); bigg:G6Ptex;D-glucose 6-phosphate_P Source | MetaNetX ID curated (PR #220)

187. UMP transport
   UMP [extracellular space] ⇌ UMP [cytosol]
   Note: added after the Biolog update (PR #149); rhea:27926;UMP_P Source

188. Phosphoenolpyruvate transport in via proton symport
   H+ [extracellular space] + phosphoenolpyruvate [extracellular space] ⇌ H+ [cytosol] + phosphoenolpyruvate [cytosol]
   Note: added after the Biolog update (PR #149); seed:rxn05630;phosphoenolpyruvate_P Source

189. Mannose 6-phosphate transport via diffusion (extracellular to periplasm)
   D-mannose 6-phosphate [extracellular space] ⇌ D-mannose 6-phosphate [cytosol]
   Note: added after the Biolog update (PR #149); seed:rxn08880;D-mannose 6-phosphate_P Source

190. O-Phosphoryl-Ethanolamine transport in via proton symport
   H+ [extracellular space] + O-phosphoethanolamine [extracellular space] ⇌ H+ [cytosol] + O-phosphoethanolamine [cytosol]
   Genes: A0A1D8PJN3
   Note: added after the Biolog update (PR #149); seed:rxn05716;O-phosphoethanolamine_P Source

191. 6-Phospho-D-gluconate transport in/out via proton symport
   H+ [extracellular space] + 6-phospho-D-gluconate [extracellular space] ⇌ 6-phospho-D-gluconate [cytosol] + H+ [cytosol]
   Note: added after the Biolog update (PR #149); seed:rxn05482;6-phospho-D-gluconate_P Source

192. MAN1P transport in/out via proton symport
   H+ [extracellular space] + D-mannose 1-phosphate [extracellular space] ⇌ D-mannose 1-phosphate [cytosol] + H+ [cytosol]
   Note: added after the Biolog update (PR #149); seed:rxn05609;D-mannose 1-phosphate_P Source

193. Pyrophosphate transport in via proton symport
   2 H+ [extracellular space] + diphosphate [extracellular space] ⇌ diphosphate [cytosol] + 2 H+ [cytosol]
   Note: added after the Biolog update (PR #149); seed:rxn11395;diphosphate_P Source

194. Choline phosphate intracellular transport
   choline phosphate [extracellular space] ⇌ choline phosphate [cytosol]
   Note: added after the Biolog update (PR #149); choline phosphate_P Source

195. thiosulfate transport
   thiosulfate [extracellular space] ⇌ thiosulfate [cytosol]
   Note: added after the Biolog update (PR #149); rhea:32807;thiosulfate_S Source

196. AMP transport in/out via proton symport
   H+ [extracellular space] + AMP [extracellular space] ⇌ AMP [cytosol] + H+ [cytosol]
   Note: added after the Biolog update (PR #149); seed:rxn05497;AMP_P Source

197. 23cAMP transport via diffusion (extracellular to periplasm)
   2',3'-cyclic AMP [extracellular space] ⇌ 2',3'-cyclic AMP [cytosol]
   Note: added after the Biolog update (PR #149); seed:rxn07925;2',3'-cyclic AMP_P Source

198. Adenosine- 2'-Monophosphate transport in via proton symport
   H+ [extracellular space] + adenosine 2'-phosphate [extracellular space] ⇌ adenosine 2'-phosphate [cytosol] + H+ [cytosol]
   Note: added after the Biolog update (PR #149); seed:rxn05721;CMP_P Source

199. CMP transport in/out via proton symport
   H+ [extracellular space] + CMP [extracellular space] ⇌ CMP [cytosol] + H+ [cytosol]
   Note: added after the Biolog update (PR #149); seed:rxn05525;CMP_P Source

200. D-glucosamine transport via diffusion (extracellular to periplasm)
   D-Glucosamine [extracellular space] ⇌ D-Glucosamine [cytosol]
   Note: added after the Biolog update (PR #149); seed:rxn08593;D-Glucosamine_C Source

201. 2-deoxy-D-ribose transport
   2-deoxy-D-ribose [extracellular space] ⇌ 2-deoxy-D-ribose [cytosol]
   Genes: A0A1D8PG81
   Note: added after the Biolog update (PR #149); 2-deoxy-D-ribose_C Source

202. L-Citrulline transport in via proton symport
   H+ [extracellular space] + L-citrulline [extracellular space] ⇌ H+ [cytosol] + L-citrulline [cytosol]
   Genes: A0A1D8PK89
   Note: added after the Biolog update (PR #149); seed:rxn05674;L-citrulline_N Source

203. Dihydroxyacetone transport via facilitated diffusion
   glycerone [extracellular space] ⇌ glycerone [cytosol]
   Note: added after the Biolog update (PR #149); seed:rxn05532;glycerone_C Source

204. Ala-Leu transport via proton symport (extracellular to cytosol)
   H+ [extracellular space] + Ala-Leu [extracellular space] ⇌ H+ [cytosol] + Ala-Leu [cytosol]
   Genes: A0A1D8PN89 or A0A1D8PS27
   Note: added after the Biolog update (PR #149); Ala-Leu_N Source

205. L-alanylglycine transport via proton antiport
   H+ [extracellular space] + Ala-Gly [extracellular space] ⇌ H+ [cytosol] + Ala-Gly [cytosol]
   Genes: A0A1D8PN89 or A0A1D8PS27
   Note: added after the Biolog update (PR #149); seed:rxn12625;Ala-Gly_N Source

206. N-acetyl-L-glutamate transport
   N-acetyl-L-glutamate [extracellular space] ⇌ N-acetyl-L-glutamate [cytosol]
   Note: added after the Biolog update (PR #149); N-acetyl-L-glutamate_N Source

207. Lipoamide transport via proton symport
   H+ [extracellular space] + lipoamide [extracellular space] ⇌ H+ [cytosol] + lipoamide [cytosol]
   Note: added after the Biolog update (PR #149); seed:rxn12577;lipoamide_S Source

208. L-methionine S-oxide transport via diffusion (extracellular)
   L-Methionine S-oxide [extracellular space] ⇌ L-Methionine S-oxide [cytosol]
   Note: added after the Biolog update (PR #149); seed:rxn08915;L-Methionine S-oxide_S Source

209. Cysteamine transport via proton antiport
   H+ [extracellular space] + cysteamine [extracellular space] ⇌ H+ [cytosol] + cysteamine [cytosol]
   Note: added after the Biolog update (PR #149); seed:rxn12622;cysteamine S-phosphate_P Source

210. Ca(2+) transport
   H+ [extracellular space] + Ca(2+) [extracellular space] ⇌ H+ [cytosol] + Ca(2+) [cytosol]
   Genes: A0A1D8PFT1
   Note: added for BiomassUpdate (PR #174)

211. chloride transport
   chloride [extracellular space] ⇌ chloride [cytosol]
   Genes: Q5A1C1
   Note: added for BiomassUpdate (PR #174)

212. Cu2(+) transport
   H+ [extracellular space] + Cu2(+) [extracellular space] ⇌ H+ [cytosol] + Cu2(+) [cytosol]
   Genes: A0A1D8PFT1
   Note: added for BiomassUpdate (PR #174)

213. Zn(2+) transport
   H+ [extracellular space] + Zn(2+) [extracellular space] ⇌ H+ [cytosol] + Zn(2+) [cytosol]
   Genes: A0A1D8PGN5
   Note: added for BiomassUpdate (PR #174)

214. ethyl hexanoate transport
   ethyl hexanoate [cytosol] ⇌ ethyl hexanoate [extracellular space]
   Note: added for FA ester pathways (PR #190)

215. ethyl octanoate transport
   ethyl octanoate [cytosol] ⇌ ethyl octanoate [extracellular space]
   Note: added for FA ester pathways (PR #190)

216. ethyl butanoate transport
   ethyl butanoate [cytosol] ⇌ ethyl butanoate [extracellular space]
   Note: added for FA ester pathways (PR #190)

217. hexyl acetate transport
   hexyl acetate [cytosol] → hexyl acetate [extracellular space]
   Note: added for FA ester pathways (PR #190)

218. ethyl decanoate transport
   ethyl decanoate [cytosol] → ethyl decanoate [extracellular space]
   Note: added for FA ester pathways (PR #190)

219. propanal transport, cytosol
   propanal [cytosol] ⇌ propanal [extracellular space]
   Note: added for FA ester pathways (PR #190)

220. 1-propyl alcohol transport, cytosol
   propanol [cytosol] ⇌ propanol [extracellular space]
   Note: added for FA ester pathways (PR #190)

221. methional transport, cytosol
   methional [cytosol] ⇌ methional [extracellular space]
   Note: added for FA ester pathways (PR #190)

222. methionol transport, cytosol
   methionol [cytosol] ⇌ methionol [extracellular space]
   Note: added for FA ester pathways (PR #190)

223. (4-hydroxyphenyl)acetaldehyde transport, cytosol
   (4-hydroxyphenyl)acetaldehyde [cytosol] ⇌ (4-hydroxyphenyl)acetaldehyde [extracellular space]
   Note: added for FA ester pathways (PR #190)

224. tyrosol transport, cytosol
   tyrosol [cytosol] ⇌ tyrosol [extracellular space]
   Note: added for FA ester pathways (PR #190)

225. tyrosyl acetate transport
   tyrosyl acetate [cytosol] → tyrosyl acetate [extracellular space]
   Note: added for FA ester pathways (PR #190)

226. methionyl acetate transport
   methionyl acetate [cytosol] → methionyl acetate [extracellular space]
   Note: added for FA ester pathways (PR #190)

227. propyl acetate transport
   propyl acetate [cytosol] → propyl acetate [extracellular space]
   Note: added for FA ester pathways (PR #190)

228. ethyl propionate transport
   ethyl propionate [cytosol] → ethyl propionate [extracellular space]
   Genes: A0A1D8PKH9
   Note: added for FA ester pathways (PR #190)

229. choline transport
   choline [extracellular space] + H+ [extracellular space] → choline [cytosol] + H+ [cytosol]
   Genes: A0A1D8PCS6

230. Protein PNS1 (pH nine-sensitive protein 1)
   choline [cytosol] ⇌ choline [extracellular space]
   Genes: Q5AB93
   Note: added after new annotation (PR #142)

231. putrescine transport
   H+ [cytosol] + putrescine [extracellular space] ⇌ H+ [extracellular space] + putrescine [cytosol]
   Genes: G1UB37 or A0A1D8PSL9
   Evidence: PMID 9920864

232. putrescine excretion
   putrescine [cytosol] → putrescine [extracellular space]
   Genes: A0A1D8PH79
   Evidence: PMID 15668236 Closed in the default model.

233. spermidine transport
   H+ [cytosol] + spermidine [extracellular space] ⇌ H+ [extracellular space] + spermidine [cytosol]
   Genes: Q5AIA8 or A0A1D8PDB5 or A0A1D8PK89 or G1UB37 or A0A1D8PSL9
   Evidence: PMID 17218313, 9920864

234. spermidine excretion
   spermidine [cytosol] → spermidine [extracellular space]
   Genes: A0A1D8PH79
   Evidence: PMID 15668236 Closed in the default model.

Subsystem: Transport [c, e]